One subsystem of AGORA2 Streptococcus agalactiae FSL S3 586, a genome-scale metabolic model of Streptococcus agalactiae FSL S3 586, version 2.01: 16 reactions and 29 genes.

- ATP + Erythritol <-> ADP + D-Erythritol 4-phosphate in the cytosol. ATP:erythritol 4-phosphotransferase, encoded by SAG0014_RS16505 or WP_000093524.1.
- beta-D-fructofuranose 2,6-bisphosphate(4-) + H2O -> D-Fructose 6-phosphate + phosphate in the cytosol. Fructose-2, 6-Bisphosphate 2-Phosphatase (EC 3.1.3.46), encoded by SAG0014_RS17285. KEGG R02731; MetaNetX MNXR99466.
- ADP + D-Fructose 6-phosphate <-> AMP + D-Fructose 1,6-bisphosphate + H+ in the cytosol. ADP:D-fructose-6-phosphate 1-phosphotransferase, encoded by WP_000065855.1 or SAG0014_RS22960.
- D-Fructose 6-phosphate + ITP(3-) <-> D-Fructose 1,6-bisphosphate + H+ + IDP(3-) in the cytosol. ITP:D-fructose-6-phosphate 1-phosphotransferase, encoded by SAG0014_RS20985.
- D-Fructose 6-phosphate + phosphate -> Acetyl phosphate + D-Erythrose 4-phosphate + H2O in the cytosol. D-Fructose-6-phosphate D-erythrose-4-phosphate-lyase (EC 4.1.2.22), encoded by SAG0014_RS17110. MetaNetX MNXR84793.
- D-Mannose 6-phosphate <-> D-Fructose 6-phosphate in the cytosol. Mannose-6-Phosphate Isomerase (EC 5.3.1.8), encoded by WP_001294267.1 or SAG0014_RS24035 or SAG0014_RS24945. KEGG R01819; MetaNetX MNXR101382.
- D-Fructose 6-phosphate + UTP -> D-Fructose 1,6-bisphosphate + H+ + UDP in the cytosol. UTP:D-Fructose-6-Phosphate 1-Phosphotransferase, encoded by SAG0014_RS20985. MetaNetX MNXR105312.
- ATP + L-fucose -> ADP + L-Fucose 1-phosphate + H+ in the cytosol. Fucokinase (EC 2.7.1.52), encoded by SAG0014_RS17215 or WP_000640762.1 or WP_000118168.1 or SAG0014_RS15980. MetaNetX MNXR99595.
- L-Rhamnulose 1-phosphate <-> Dihydroxyacetone phosphate + (S)-lactaldehyde in the cytosol. Rhamnulose-1-phosphate aldolase (EC 4.1.2.19), encoded by SAG0014_RS17110. MetaNetX MNXR84117.
- D-Fructose 1-phosphate <-> Dihydroxyacetone phosphate + D-Glyceraldehyde in the cytosol. D-Fructose 1-Phosphate D-Glyceraldehyde-3-Phosphate-Lyase (EC 4.1.2.13), encoded by SAG0014_RS22920. Rhea 30854; KEGG R02568; MetaNetX MNXR99460.
- ATP + D-Glyceraldehyde -> ADP + Glyceraldehyde 3-phosphate + H+ in the cytosol. Triokinase (EC 2.7.1.28), encoded by SAG0014_RS18710 or WP_000869899.1 or SAG0014_RS0113220 or SAG0014_RS16200 or SAG0014_RS24720 or SAG0014_RS20390 or SAG0014_RS21580. KEGG R01059; MetaNetX MNXR104940.
- H2O + NAD+ + Salicylaldehyde <-> 2 H+ + NADH + Salicylic acid, o-Hydroxybenzoic acid in the cytosol. salicylaldehyde:NAD+ oxidoreductase, encoded by WP_000542445.1 or SAG0014_RS16295.
- D-glucose <-> D-Fructose in the cytosol. xylose isomerase (EC 5.3.1.5), encoded by QOR44_RS02235 or SAG0014_RS23785. MetaNetX MNXR93649.
- ATP + D-Fructose -> ADP + D-Fructose 6-phosphate + H+ in the cytosol. Hexokinase (D-Fructose:ATP) (EC 2.7.1.1, 2.7.1.4), encoded by scrK or SAG0014_RS24950. KEGG R00867; MetaNetX MNXR100614.
- ATP + D-Fructose -> ADP + D-Fructose 1-phosphate + H+ in the cytosol. Ketohexokinase (EC 2.7.1.3), encoded by SAG0014_RS13865. Rhea 18148; KEGG R00866; MetaNetX MNXR100936.
- D-Tagatose 6-phosphate + UTP <-> H+ + D-Tagatose 1,6-biphosphate + UDP in the cytosol. UTP:D-Tagatose 6-phosphate 1-phosphotransferase, encoded by SAG0014_RS20985.

Genes: WP_000065855.1, SAG0014_RS22960, SAG0014_RS16505, WP_000093524.1, SAG0014_RS17110, SAG0014_RS22920, SAG0014_RS17285, SAG0014_RS17215, WP_000640762.1, WP_000118168.1, SAG0014_RS15980, scrK, SAG0014_RS24950, SAG0014_RS20985, SAG0014_RS13865, WP_001294267.1, SAG0014_RS24035, SAG0014_RS24945, WP_000542445.1, SAG0014_RS16295, SAG0014_RS18710, WP_000869899.1, SAG0014_RS0113220, SAG0014_RS16200, SAG0014_RS24720, SAG0014_RS20390, SAG0014_RS21580, QOR44_RS02235, SAG0014_RS23785

Subsystem: Fructose and mannose metabolism